iRS1597 (DanniD3/REI601M_lokaverkefni): Glycosaminoglycan degradation
Organism: Arabidopsis thaliana
5 reactions and 6 genes.
The model file names no subsystems; reactions are grouped by the subsystem or pathway that their identifiers have in BiGG, VMH, KEGG or MetaCyc, so a group may be only a fragment of its pathway.

1. R07807_c
   H2O + Glycan (G13032_c) => D-Galactose + Glycan (G06780_c)  (cytoplasm)
   Genes: BGAL2 [AT3G52840] or AT3G54440

2. R07810_c
   H2O + Glycan (G06780_c) => N-Acetyl-D-galactosamine + Glycan (G08421_c)  (cytoplasm)
   Genes: HEXO2 [AT1G05590] or HEXO1 [AT3G55260]

3. R07809_c
   H2O + Glycan (G13033_c) => N-Acetyl-D-galactosamine + Glycan (G08421_c)  (cytoplasm)
   Genes: HEXO2 [AT1G05590] or HEXO1 [AT3G55260]

4. acetyl-CoA:heparan-alpha-D-glucosaminide N-acetyltransferase
   Acetyl-CoA + Glycan (G13037_c) <=> CoA + Glycan (G13038_c)  (cytoplasm)
   Genes: AT5G27730

5. R07816_c
   H2O + Glycan (G13038_c) => N-Acetyl-D-glucosamine + Glycan (G13039_c)  (cytoplasm)
   Genes: CYL1 [AT5G13690]